One subsystem of Path2Models BMID000000140739, a genome-scale metabolic model of Koribacter versatilis (strain Ellin345): 1 reaction and 2 genes.
The model assigns no subsystems; reactions are grouped by the KEGG pathway of their KEGG reaction, so a group may be only a fragment of its pathway. Arrows are two-way because the pipeline did not curate directions.

1. sedoheptulose-7-phosphate:D-glyceraldehyde-3-phosphate glycolaldehydetransferase, EC 2.2.1.-, 2.2.1.1
   sedoheptulose 7-phosphate(2-) + 1-deoxy-1-imino-D-erythrose 4-phosphate <=> 3-amino-3-deoxy-D-fructose 6-phosphate + D-ribose 5-phosphate  (intracellular)
   Genes: Acid345_2237 or Acid345_2808
   KEGG R06590

Subsystem: Biosynthesis of ansamycins